AGORA2 Pseudomonas stutzeri DSM 4166: Respiration
Organism: Pseudomonas stutzeri DSM 4166
29 reactions and 25 genes.
Reactions are grouped by the subsystem they have in other AGORA2 strains.

reaction | equation | compartment | EC | gene rule | PMID
ATP synthase (four protons for one ATP), periplasmatic | ADP [cytoplasm] + 4 H+ [periplasm] + phosphate [cytoplasm] -> ATP [cytoplasm] + H2O [cytoplasm] + 3 H+ [cytoplasm] | several | - | - | -
cytochrome-c oxidase (2 protons) | 2 Ferrocytochrome C + 2 H+ + 0.5 O2 -> 2 Ferricytochrome c + H2O | cytoplasm | 1.9.3.1 | g.3863.peg.3084 or g.3863.peg.394 or g.3863.peg.763 or g.3863.peg.284 or g.3863.peg.3233 or g.3863.peg.963 or g.3863.peg.233 or g.3863.peg.652 or g.3863.peg.237 or g.3863.peg.935 or g.3863.peg.425 or g.3863.peg.951 or g.3863.peg.2887 or g.3863.peg.3408 | -
cytochrome-c oxidase (H+/e- = 2), periplasmatic | 2 Ferrocytochrome C [cytoplasm] + 6 H+ [cytoplasm] + 0.5 O2 [cytoplasm] -> 2 Ferricytochrome c [cytoplasm] + H2O [cytoplasm] + 4 H+ [periplasm] | several | - | - | -
cytochrome oxidase bd (ubiquinol-8: 2 protons), periplasmatic | 2 H+ [cytoplasm] + 0.5 O2 [cytoplasm] + Ubiquinol-8 [cytoplasm] -> H2O [cytoplasm] + 2 H+ [periplasm] + Ubiquinone-8 [cytoplasm] | several | - | - | -
formate dehydrogenase (quinone-8: 2 protons), periplasmatic | Formate [cytoplasm] + 3 H+ [cytoplasm] + Ubiquinone-8 [cytoplasm] -> CO2 [cytoplasm] + 2 H+ [periplasm] + Ubiquinol-8 [cytoplasm] | several | - | - | -
FMNH2-dependent monooxygenase | Reduced FMN + Isethionic acid + O2 -> FMN + glycolaldehyde + H2O + H+ + Sulfite | cytoplasm | 1.14.14.5 | g.3863.peg.2609 | -
FMNH2-dependent monooxygenase (methanesulfonate) | Reduced FMN + methanesulfonate + O2 -> formaldehyde + FMN + H2O + H+ + Sulfite | cytoplasm | 1.14.14.34, 1.14.14.5, 1.14.14. | g.3863.peg.2609 | -
FMNH2-dependent monooxygenase (ethanesulfonate) | ethanesulfonate + Reduced FMN + O2 -> Acetaldehyde + FMN + H2O + H+ + Sulfite | cytoplasm | - | g.3863.peg.2609 | -
FMNH2-dependent monooxygenase (butanesulfonate) | butanesulfonate + Reduced FMN + O2 -> Butanal + FMN + H2O + H+ + Sulfite | cytoplasm | 1.14.14.5 | g.3863.peg.2609 | -
FMN-dependent monooxygenase (hexanesulfonate) | Reduced FMN + hexanesulfonate + O2 -> FMN + H2O + H+ + hexanal + Sulfite | cytoplasm | - | g.3863.peg.2609 | -
FMNH2-dependent monooxygenase (sulfoacetate) | Reduced FMN + O2 + sulfoacetate -> FMN + glyoxylate + H2O + H+ + Sulfite | cytoplasm | - | g.3863.peg.2609 | -
Fe2 NAD oxidoreductase | 2 Fe2+ + H+ + NAD+ <-> 2 Fe3+ + NADH | cytoplasm | - | g.3863.peg.2524 | -
flavin reductase (NAD) | H+ + NADH + Riboflavin -> NAD+ + Reduced riboflavin | cytoplasm | 1.5.1.36, 1.5.1.41 | g.3863.peg.1161 | -
ferredoxin oxidoreductase | Reduced ferredoxin + NADP+ <-> Oxidized ferredoxin + H+ + NADPH | cytoplasm | 1.18.1.2 | g.3863.peg.4074 or g.3863.peg.2816 or g.3863.peg.716 | -
hydrogenase (ubiquinone-8: 2 protons), periplasmatic | Hydrogen [cytoplasm] + 2 H+ [cytoplasm] + Ubiquinone-8 [cytoplasm] -> 2 H+ [periplasm] + Ubiquinol-8 [cytoplasm] | several | - | - | -
NADH dehydrogenase (ubiquinone-8 ) | H+ + NADH + Ubiquinone-8 -> NAD+ + Ubiquinol-8 | cytoplasm | 1.6.5.3 | g.3863.peg.3307 | -
NADH dehydrogenase (ubiquinone-8 & 3.5 protons), periplasmatic | 4.5 H+ [cytoplasm] + NADH [cytoplasm] + Ubiquinone-8 [cytoplasm] -> 3.5 H+ [periplasm] + NAD+ [cytoplasm] + Ubiquinol-8 [cytoplasm] | several | - | - | -
NADH dehydrogenase (demethylmenaquinone-8 & 0 protons) | 2-Demethylmenaquinone 8 + H+ + NADH -> 2-Demethylmenaquinol 8 + NAD+ | cytoplasm | 1.6.5.3 | g.3863.peg.3307 | -
Nitrate reductase (Ubiquinol-8), periplasmatic | 2 H+ [cytoplasm] + Nitrate [cytoplasm] + Ubiquinol-8 [cytoplasm] -> H2O [cytoplasm] + 2 H+ [periplasm] + Nitrite [cytoplasm] + Ubiquinone-8 [cytoplasm] | several | - | - | -
nitrite Reductase (NADH) | 5 H+ + 3 NADH + Nitrite -> 2 H2O + 3 NAD+ + Ammonium | cytoplasm | 1.7.1.15 | 996285.3.1992_52.peg or 996285.3.1993_49.peg or 996285.3.2514_49.peg or 996285.3.2515_52.peg | -
Nitrite reductase (NADP) | 5 H+ + 3 NADPH + Nitrite -> 2 H2O + 3 NADP+ + Ammonium | cytoplasm | 1.7.1.4 | 996285.3.1992_52.peg or 996285.3.1993_49.peg or 996285.3.2514_49.peg or 996285.3.2515_52.peg | -
Respiratory nitrate reductase, periplasmic (Ubiquinol), periplasmatic | Nitrate [periplasm] + Ubiquinol-8 [cytoplasm] -> H2O [periplasm] + Nitrite [periplasm] + Ubiquinone-8 [cytoplasm] | several | - | - | -
NO-forming nitrite reductase, copper containing (Menaquinol), periplasmatic | 2 H+ [periplasm] + Menaquinol 8 [cytoplasm] + 2 Nitrite [periplasm] -> 2 H2O [periplasm] + Menaquinone 8 [cytoplasm] + 2 Nitric oxide [periplasm] | several | - | - | -
NADH dehydrogenase (menaquinone-8 & 0 protons) | H+ + Menaquinone 8 + NADH -> Menaquinol 8 + NAD+ | cytoplasm | 1.6.5.3 | g.3863.peg.3307 | -
Cytochrome oxidase, proton pump (Menaquinol), periplasmatic | 4 H+ [cytoplasm] + Menaquinol 8 [cytoplasm] + 0.5 O2 [cytoplasm] -> H2O [cytoplasm] + 4 H+ [periplasm] + Menaquinone 8 [cytoplasm] | several | - | - | -
cytochrome oxidase bd (menaquinol-8: 2 protons), periplasmatic | 2 H+ [cytoplasm] + Menaquinol 8 [cytoplasm] + 0.5 O2 [cytoplasm] -> H2O [cytoplasm] + 2 H+ [periplasm] + Menaquinone 8 [cytoplasm] | several | - | - | -
Nitrate reductase (Menaquinol-8), periplasmatic | 2 H+ [cytoplasm] + Menaquinol 8 [cytoplasm] + Nitrate [cytoplasm] -> H2O [cytoplasm] + 2 H+ [periplasm] + Menaquinone 8 [cytoplasm] + Nitrite [cytoplasm] | several | - | - | -
Respiratory nitrate reductase, periplasmic (Menaquinol), periplasmatic | Menaquinol 8 [cytoplasm] + Nitrate [periplasm] -> H2O [periplasm] + Menaquinone 8 [cytoplasm] + Nitrite [periplasm] | several | - | - | -
NO-forming nitrite reductase, copper containing (Ubiquinol), periplasmatic | 2 H+ [periplasm] + 2 Nitrite [periplasm] + Ubiquinol-8 [cytoplasm] -> 2 H2O [periplasm] + 2 Nitric oxide [periplasm] + Ubiquinone-8 [cytoplasm] | several | - | - | -